One subsystem of AGORA 1.03 Streptococcus gallolyticus subsp. gallolyticus ATCC 43143, a genome-scale metabolic model of Streptococcus gallolyticus subsp. gallolyticus ATCC 43143: 144 reactions and 117 genes.

reaction | equation | compartment | EC | gene rule | PMID
1,2 diacylglycerol transport (extracellular to cytoplasm, n-C18:0) | 1,2-Diacyl-sn-glycerol (dioctadecanoyl, n-C18:0) [extracellular space] => 1,2-Diacyl-sn-glycerol (dioctadecanoyl, n-C18:0) [cytosol] | several | - | - | -
L-Dopa transport in via proton symport | L-dopa [extracellular space] + H+ [extracellular space] => L-dopa [cytosol] + H+ [cytosol] | several | - | - | -
4-Hydroxybenzoate transport via proton symport | 4-hydroxybenzoate [extracellular space] + H+ [extracellular space] <=> 4-hydroxybenzoate [cytosol] + H+ [cytosol] | several | - | - | -
L-Dopa transport in via proton symport | 5-hydroxy-L-tryptophan [extracellular space] + H+ [extracellular space] => 5-hydroxy-L-tryptophan [cytosol] + H+ [cytosol] | several | - | - | -
Acetaldehyde Reversible Transport | acetaldehyde [extracellular space] <=> acetaldehyde [cytosol] | several | - | - | -
N-Acetyl-D-glucosamine transport via PEP:Pyr PTS | N-acetyl-D-glucosamine [extracellular space] + Phosphoenolpyruvate [cytosol] => N-acetyl-D-glucosamine 6-phosphate(2-) [cytosol] + pyruvate [cytosol] | several | - | g.3836.peg.2085 and g.3836.peg.2031 and unknown genes | -
R acetoin diffusion | (R)-Acetoin [extracellular space] <=> (R)-Acetoin [cytosol] | several | - | - | -
Acetate Reversible Transport via Proton Symport | acetate [extracellular space] + H+ [extracellular space] <=> acetate [cytosol] + H+ [cytosol] | several | - | - | -
adenine transport in via proton symport, reversible | Adenine [extracellular space] + H+ [extracellular space] <=> Adenine [cytosol] + H+ [cytosol] | several | - | - | -
L-alanyl-L-aspartate transport via ABC system | L-alanyl-L-aspartate [extracellular space] + ATP [cytosol] + H2O [cytosol] => ADP [cytosol] + L-alanyl-L-aspartate [cytosol] + H+ [cytosol] + phosphate [cytosol] | several | - | g.3836.peg.1975 or g.3836.peg.1729 or g.3836.peg.1851 or (g.3836.peg.1566 or g.3836.peg.907 or g.3836.peg.218) | -
L-alanyl-L-glutamine transport via ABC system | L-alanyl-L-glutamine [extracellular space] + ATP [cytosol] + H2O [cytosol] => ADP [cytosol] + L-alanyl-L-glutamine [cytosol] + H+ [cytosol] + phosphate [cytosol] | several | - | g.3836.peg.1975 or g.3836.peg.1729 or g.3836.peg.1851 or (g.3836.peg.1566 or g.3836.peg.907 or g.3836.peg.218) | -
L-alanyl-L-glutamate transport via ABC system | L-alanyl-L-glutamate [extracellular space] + ATP [cytosol] + H2O [cytosol] => ADP [cytosol] + L-alanyl-L-glutamate [cytosol] + H+ [cytosol] + phosphate [cytosol] | several | - | g.3836.peg.1975 or g.3836.peg.1729 or g.3836.peg.1851 or (g.3836.peg.1566 or g.3836.peg.218 or g.3836.peg.907) | -
L-alanylglycine transport via ABC system | L-alanylglycine [extracellular space] + ATP [cytosol] + H2O [cytosol] => ADP [cytosol] + L-alanylglycine [cytosol] + H+ [cytosol] + phosphate [cytosol] | several | - | g.3836.peg.1975 or g.3836.peg.1729 or g.3836.peg.1851 or (g.3836.peg.218 or g.3836.peg.907 or g.3836.peg.1566) | -
L-alanyl-L-histidine transport via ABC system | L-alanyl-L-histidine [extracellular space] + ATP [cytosol] + H2O [cytosol] => ADP [cytosol] + L-alanyl-L-histidine [cytosol] + H+ [cytosol] + phosphate [cytosol] | several | - | g.3836.peg.1975 or g.3836.peg.1729 or g.3836.peg.1851 or (g.3836.peg.1566 or g.3836.peg.218 or g.3836.peg.907) | -
L-alanyl-L-leucine transport via ABC system | L-alanyl-L-leucine [extracellular space] + ATP [cytosol] + H2O [cytosol] => ADP [cytosol] + L-alanyl-L-leucine [cytosol] + H+ [cytosol] + phosphate [cytosol] | several | - | g.3836.peg.1975 or g.3836.peg.1729 or g.3836.peg.1851 or (g.3836.peg.907 or g.3836.peg.218 or g.3836.peg.1566) | -
L-alanyl-L-threonine transport via ABC system | L-alanyl-L-threonine [extracellular space] + ATP [cytosol] + H2O [cytosol] => ADP [cytosol] + L-alanyl-L-threonine [cytosol] + H+ [cytosol] + phosphate [cytosol] | several | - | g.3836.peg.1975 or g.3836.peg.1729 or g.3836.peg.1851 or (g.3836.peg.1566 or g.3836.peg.218 or g.3836.peg.907) | -
L-Alanine Reversible Transport via Proton Symport | L-alanine [extracellular space] + H+ [extracellular space] <=> L-alanine [cytosol] + H+ [cytosol] | several | - | - | -
arbutin transport via PEP:Pyr PTS | Arbutin [extracellular space] + Phosphoenolpyruvate [cytosol] => Arbutin 6-phosphate [cytosol] + pyruvate [cytosol] | several | - | g.3836.peg.2085 and g.3836.peg.2031 and (g.3836.peg.784 or g.3836.peg.793 or g.3836.peg.84 or g.3836.peg.612 or g.3836.peg.118 or g.3836.peg.181) and (g.3836.peg.84 or g.3836.peg.612 or g.3836.peg.784 or g.3836.peg.793 or g.3836.peg.1603 or g.3836.peg.118 or g.3836.peg.181) and (g.3836.peg.118 or g.3836.peg.1603 or g.3836.peg.181 or g.3836.peg.84 or g.3836.peg.612 or g.3836.peg.784 or g.3836.peg.793) | -
L-arabinose transport via ABC system | L-arabinose [extracellular space] + ATP [cytosol] + H2O [cytosol] => ADP [cytosol] + L-arabinose [cytosol] + H+ [cytosol] + phosphate [cytosol] | several | 3.6.3.17 | (g.3836.peg.1963 and g.3836.peg.1077 and g.3836.peg.1210) or g.3836.peg.1418 | -
L-arganine reversible transport via proton symport | L-argininium(1+) [extracellular space] + H+ [extracellular space] <=> L-argininium(1+) [cytosol] + H+ [cytosol] | several | - | - | -
L-asparagine reversible transport via proton symport | L-asparagine [extracellular space] + H+ [extracellular space] <=> L-asparagine [cytosol] + H+ [cytosol] | several | - | - | -
L-aspartate reversible transport via proton symport | L-aspartate(1-) [extracellular space] + H+ [extracellular space] <=> L-aspartate(1-) [cytosol] + H+ [cytosol] | several | - | - | -
Biotin transport via ABC system | ATP [cytosol] + Biotin [extracellular space] + H2O [cytosol] => ADP [cytosol] + Biotin [cytosol] + H+ [cytosol] + phosphate [cytosol] | several | - | g.3836.peg.648 or g.3836.peg.1870 or g.3836.peg.1416 | -
butanesulfonate transport via ABC system | ATP [cytosol] + butanesulfonate [extracellular space] + H2O [cytosol] => ADP [cytosol] + butanesulfonate [cytosol] + H+ [cytosol] + phosphate [cytosol] | several | - | unknown gene and g.3836.peg.1914 and g.3836.peg.1706 | -
Calcium transport via proton antiport, irreversible | calcium(2+) [extracellular space] + H+ [cytosol] => calcium(2+) [cytosol] + H+ [extracellular space] | several | - | unknown gene | -
cadmium transport out via ABC system | ATP [cytosol] + Cadmium [cytosol] + H2O [cytosol] => ADP [cytosol] + Cadmium [extracellular space] + H+ [cytosol] + phosphate [cytosol] | several | 3.6.3.3, 3.6.3.46 | g.3836.peg.1634 or g.3836.peg.1610 | -
cellobiose transport via PEPPyr PTS | cellobiose [extracellular space] + Phosphoenolpyruvate [cytosol] => 6-Phospho-beta-D-glucosyl-(1,4)-D-glucose [cytosol] + pyruvate [cytosol] | several | - | ((g.3836.peg.148 or g.3836.peg.1977) and (g.3836.peg.874 or g.3836.peg.1689 or g.3836.peg.1367)) or (g.3836.peg.1069 or g.3836.peg.135) | -
L-cysteinylglycine transport via ABC system | ATP [cytosol] + L-cysteinylglycine [extracellular space] + H2O [cytosol] => ADP [cytosol] + L-cysteinylglycine [cytosol] + H+ [cytosol] + phosphate [cytosol] | several | - | g.3836.peg.1975 or g.3836.peg.1729 or g.3836.peg.1851 or (g.3836.peg.218 or g.3836.peg.907 or g.3836.peg.1566) | -
CO2 Transporter via Diffusion | CO2 [extracellular space] <=> CO2 [cytosol] | several | - | unknown gene | -
cobalt transport in/out via permease (no H+) | Co2+ [cytosol] <=> Co2+ [extracellular space] | several | - | g.3836.peg.1940 or g.3836.peg.144 | -
L-cysteine transport via ABC system | ATP [cytosol] + L-cysteine [extracellular space] + H2O [cytosol] => ADP [cytosol] + L-cysteine [cytosol] + H+ [cytosol] + phosphate [cytosol] | several | 3.6.3.21 | g.3836.peg.375 or g.3836.peg.647 or g.3836.peg.1552 or g.3836.peg.524 | -
diacetyl transport out via proton antiport | Diacetyl [cytosol] + H+ [extracellular space] => Diacetyl [extracellular space] + H+ [cytosol] | several | - | - | -
M-diaminopimelic acid ABC transport | meso-2,6-Diaminoheptanedioate [extracellular space] + ATP [cytosol] + H2O [cytosol] => meso-2,6-Diaminoheptanedioate [cytosol] + ADP [cytosol] + H+ [cytosol] + phosphate [cytosol] | several | - | unknown gene | -
Dopamine transport out via proton symport | dopaminium(1+) [cytosol] + H+ [cytosol] => dopaminium(1+) [extracellular space] + H+ [extracellular space] | several | - | - | -
ethanesulfonate transport via ABC system | ATP [cytosol] + ethanesulfonate [extracellular space] + H2O [cytosol] => ADP [cytosol] + ethanesulfonate [cytosol] + H+ [cytosol] + phosphate [cytosol] | several | - | g.3836.peg.1914 and unknown gene and g.3836.peg.1706 | -
Ethanol Reversible Transport | ethanol [extracellular space] <=> ethanol [cytosol] | several | - | - | -
iron (II) transport via ABC system | ATP [cytosol] + Fe2+ [extracellular space] + H2O [cytosol] => ADP [cytosol] + Fe2+ [cytosol] + H+ [cytosol] + phosphate [cytosol] | several | - | g.3836.peg.1131 | -
Fe2 NAD oxidoreductase | 2 Fe2+ + H+ + NAD+ <=> 2 Fe3+ + NADH | cytosol | - | g.3836.peg.1095 | -
iron (III) transport via ABC system | ATP [cytosol] + Fe3+ [extracellular space] + H2O [cytosol] => ADP [cytosol] + Fe3+ [cytosol] + H+ [cytosol] + phosphate [cytosol] | several | 3.6.3.30 | unknown gene | -
Folate transport via proton simport | Folate [extracellular space] + H+ [extracellular space] <=> Folate [cytosol] + H+ [cytosol] | several | - | unknown gene | -
formate transport in via proton symport | Formate [extracellular space] + H+ [extracellular space] <=> Formate [cytosol] + H+ [cytosol] | several | - | - | -
D-fructose transport via PEP:Pyr PTS | D-Fructose [extracellular space] + Phosphoenolpyruvate [cytosol] => D-Fructose 1-phosphate [cytosol] + pyruvate [cytosol] | several | - | (g.3836.peg.559 or g.3836.peg.1320) and g.3836.peg.2085 and (g.3836.peg.559 or g.3836.peg.1670) and g.3836.peg.2031 and (g.3836.peg.559 or g.3836.peg.1846) | -
Galactitol transport via PEP:Pyr PTS | galactitol [extracellular space] + Phosphoenolpyruvate [cytosol] => Galactitol 1-phosphate [cytosol] + pyruvate [cytosol] | several | - | unknown gene and g.3836.peg.1366 and g.3836.peg.2031 and g.3836.peg.2085 and g.3836.peg.1465 | -
D-galactose transport via ABC system | ATP [cytosol] + D-Galactose [extracellular space] + H2O [cytosol] => ADP [cytosol] + D-Galactose [cytosol] + H+ [cytosol] + phosphate [cytosol] | several | 3.6.3.17 | - | -
D-glucosamine transport via PEP:Pyr PTS | D-Glucosamine [extracellular space] + Phosphoenolpyruvate [cytosol] => D-Glucosamine 6-phosphate [cytosol] + pyruvate [cytosol] | several | - | g.3836.peg.2085 and g.3836.peg.2031 | -
Glycoaldehydye reversible transport | glycolaldehyde [extracellular space] <=> glycolaldehyde [cytosol] | several | - | - | -
D-glucose transport via ABC system | ATP [cytosol] + D-glucose [extracellular space] + H2O [cytosol] => ADP [cytosol] + D-glucose [cytosol] + H+ [cytosol] + phosphate [cytosol] | several | 3.6.3.17 | (g.3836.peg.1210 and g.3836.peg.1963 and g.3836.peg.1077) or g.3836.peg.1418 | -
D-glucose transport via PEP:Pyr PTS | D-glucose [extracellular space] + Phosphoenolpyruvate [cytosol] => D-Glucose 6-phosphate [cytosol] + pyruvate [cytosol] | several | - | (unknown gene and g.3836.peg.2085 and unknown gene and g.3836.peg.2031 and unknown gene) or (g.3836.peg.1671 and g.3836.peg.1671) | -
L-glutamine transport via ABC system | ATP [cytosol] + L-glutamine [extracellular space] + H2O [cytosol] => ADP [cytosol] + L-glutamine [cytosol] + H+ [cytosol] + phosphate [cytosol] | several | 3.6.3.21 | unknown gene and g.3836.peg.893 and g.3836.peg.893 | -
L-glutamine reversible transport via proton symport | L-glutamine [extracellular space] + H+ [extracellular space] <=> L-glutamine [cytosol] + H+ [cytosol] | several | - | - | -
L-glutamate transport via ABC system | ATP [cytosol] + L-glutamate(1-) [extracellular space] + H2O [cytosol] => ADP [cytosol] + L-glutamate(1-) [cytosol] + H+ [cytosol] + phosphate [cytosol] | several | 3.6.3.21 | g.3836.peg.2264 | -
Glycyl-L-asparagine transport via ABC system | ATP [cytosol] + Glycyl-L-asparagine [extracellular space] + H2O [cytosol] => ADP [cytosol] + Glycyl-L-asparagine [cytosol] + H+ [cytosol] + phosphate [cytosol] | several | - | g.3836.peg.1975 or g.3836.peg.1729 or g.3836.peg.1851 or (g.3836.peg.1566 or g.3836.peg.218 or g.3836.peg.907) | -
Glycyl-L-aspartate transport via ABC system | ATP [cytosol] + Glycyl-L-aspartate [extracellular space] + H2O [cytosol] => ADP [cytosol] + Glycyl-L-aspartate [cytosol] + H+ [cytosol] + phosphate [cytosol] | several | - | g.3836.peg.1975 or g.3836.peg.1729 or g.3836.peg.1851 or (g.3836.peg.1566 or g.3836.peg.907 or g.3836.peg.218) | -
Glycine betaine transport via ABC system | ATP [cytosol] + glycine betaine [extracellular space] + H2O [cytosol] => ADP [cytosol] + glycine betaine [cytosol] + H+ [cytosol] + phosphate [cytosol] | several | - | g.3836.peg.781 or (g.3836.peg.772 or g.3836.peg.578 or g.3836.peg.270) | -
Gly-Cys ABC transporter | ATP [cytosol] + Gly-Cys [extracellular space] + H2O [cytosol] => ADP [cytosol] + Gly-Cys [cytosol] + H+ [cytosol] + phosphate [cytosol] | several | - | g.3836.peg.1975 or g.3836.peg.1729 or g.3836.peg.1851 or (g.3836.peg.1566 or g.3836.peg.218 or g.3836.peg.907) | -
Glycerol Transport via Channel | Glycerol [cytosol] <=> Glycerol [extracellular space] | several | - | g.3836.peg.613 | -
Glycyl-L-glutamine transport via ABC system | ATP [cytosol] + Glycyl-L-glutamine [extracellular space] + H2O [cytosol] => ADP [cytosol] + Glycyl-L-glutamine [cytosol] + H+ [cytosol] + phosphate [cytosol] | several | - | g.3836.peg.1975 or g.3836.peg.1729 or g.3836.peg.1851 or (g.3836.peg.218 or g.3836.peg.907 or g.3836.peg.1566) | -
Glycyl-L-glutamate transport via ABC system | ATP [cytosol] + Glycyl-L-glutamate [extracellular space] + H2O [cytosol] => ADP [cytosol] + Glycyl-L-glutamate [cytosol] + H+ [cytosol] + phosphate [cytosol] | several | - | g.3836.peg.1975 or g.3836.peg.1729 or g.3836.peg.1851 or (g.3836.peg.218 or g.3836.peg.907 or g.3836.peg.1566) | -
Transport of Glycylleucine by the Apical Pept1 Amino Acid Transporters | Glycylleucine [extracellular space] + H+ [extracellular space] => Glycylleucine [cytosol] + H+ [cytosol] | several | - | g.3836.peg.1975 or g.3836.peg.1729 or g.3836.peg.1851 or (g.3836.peg.907 or g.3836.peg.218 or g.3836.peg.1566) | -
Glycyl-L-methionine transport via ABC system | ATP [cytosol] + Glycyl-L-methionine [extracellular space] + H2O [cytosol] => ADP [cytosol] + Glycyl-L-methionine [cytosol] + H+ [cytosol] + phosphate [cytosol] | several | - | g.3836.peg.1975 or g.3836.peg.1729 or g.3836.peg.1851 or (g.3836.peg.1566 or g.3836.peg.218 or g.3836.peg.907) | -
Glycyl-L-phenylalanine transport via ABC system | ATP [cytosol] + Glycylphenylalanine [extracellular space] + H2O [cytosol] => ADP [cytosol] + Glycylphenylalanine [cytosol] + H+ [cytosol] + phosphate [cytosol] | several | - | g.3836.peg.1975 or g.3836.peg.1729 or g.3836.peg.1851 or (g.3836.peg.907 or g.3836.peg.218 or g.3836.peg.1566) | -
Glycyl-L-proline transport via ABC system | ATP [cytosol] + Glycylproline [extracellular space] + H2O [cytosol] => ADP [cytosol] + Glycylproline [cytosol] + H+ [cytosol] + phosphate [cytosol] | several | - | g.3836.peg.1975 or g.3836.peg.1729 or g.3836.peg.1851 or (g.3836.peg.1566 or g.3836.peg.907 or g.3836.peg.218) | -
Glycyl-L-tyrosine transport via ABC system | ATP [cytosol] + Glycyl-L-tyrosine [extracellular space] + H2O [cytosol] => ADP [cytosol] + Glycyl-L-tyrosine [cytosol] + H+ [cytosol] + phosphate [cytosol] | several | - | g.3836.peg.1975 or g.3836.peg.1729 or g.3836.peg.1851 or (g.3836.peg.1566 or g.3836.peg.218 or g.3836.peg.907) | -
Glycine Reversible Transport via Proton Symport | Glycine [extracellular space] + H+ [extracellular space] <=> Glycine [cytosol] + H+ [cytosol] | several | - | - | -
guanine transport in via proton symport | Guanine [extracellular space] + H+ [extracellular space] => Guanine [cytosol] + H+ [cytosol] | several | - | - | -
H2O Transport via Diffusion | H2O [extracellular space] <=> H2O [cytosol] | several | - | unknown gene | -
Heme transport via ABC system | ATP [cytosol] + H2O [cytosol] + Protoheme [extracellular space] => ADP [cytosol] + H+ [cytosol] + Protoheme [cytosol] + phosphate [cytosol] | several | 3.6.3.41 | unknown gene | -
hexanesulfonate transport via ABC system | ATP [cytosol] + H2O [cytosol] + hexanesulfonate [extracellular space] => ADP [cytosol] + H+ [cytosol] + hexanesulfonate [cytosol] + phosphate [cytosol] | several | - | unknown gene and g.3836.peg.1914 and g.3836.peg.1706 | -
Mercury (Hg+2) ABC transporter | ATP [cytosol] + H2O [cytosol] + Hg2+ [cytosol] => ADP [cytosol] + H+ [cytosol] + Hg2+ [extracellular space] + phosphate [cytosol] | several | - | g.3836.peg.1610 or g.3836.peg.1634 | -
Histamine transport out via proton symport | H+ [cytosol] + histamium [cytosol] => H+ [extracellular space] + histamium [extracellular space] | several | - | - | -
L-histidine reversible transport via proton symport | H+ [extracellular space] + L-histidine [extracellular space] <=> H+ [cytosol] + L-histidine [cytosol] | several | - | - | -
L-isoleucine transport via ABC system | ATP [cytosol] + H2O [cytosol] + L-isoleucine [extracellular space] => ADP [cytosol] + H+ [cytosol] + L-isoleucine [cytosol] + phosphate [cytosol] | several | - | g.3836.peg.656 or g.3836.peg.205 or g.3836.peg.307 or g.3836.peg.941 | -
L-isoleucine reversible transport via proton symport | H+ [extracellular space] + L-isoleucine [extracellular space] <=> H+ [cytosol] + L-isoleucine [cytosol] | several | - | g.3836.peg.442 | -
isethionate transport via ABC system | ATP [cytosol] + H2O [cytosol] + Isethionic acid [extracellular space] => ADP [cytosol] + H+ [cytosol] + Isethionic acid [cytosol] + phosphate [cytosol] | several | - | unknown gene and g.3836.peg.1914 and g.3836.peg.1706 | -
Lactose transport via PEP:Pyr PTS | Lactose [extracellular space] + Phosphoenolpyruvate [cytosol] => Lactose 6-phosphate [cytosol] + pyruvate [cytosol] | several | - | (g.3836.peg.341 or g.3836.peg.1273) or (g.3836.peg.1364 or g.3836.peg.550) or (g.3836.peg.341 or g.3836.peg.1273) | -
L-cysteate transport via ABC system | L-cysteate(1-) [extracellular space] + ATP [cytosol] + H2O [cytosol] => L-cysteate(1-) [cytosol] + ADP [cytosol] + H+ [cytosol] + phosphate [cytosol] | several | - | unknown gene and g.3836.peg.1914 and g.3836.peg.1706 | -
L-leucine transport via ABC system | ATP [cytosol] + H2O [cytosol] + L-leucine [extracellular space] => ADP [cytosol] + H+ [cytosol] + L-leucine [cytosol] + phosphate [cytosol] | several | - | g.3836.peg.656 or g.3836.peg.205 or g.3836.peg.307 or g.3836.peg.941 or g.3836.peg.774 | -
L-leucine reversible transport via proton symport | H+ [extracellular space] + L-leucine [extracellular space] <=> H+ [cytosol] + L-leucine [cytosol] | several | - | g.3836.peg.442 | -
L-lysine reversible transport via proton symport | H+ [extracellular space] + L-lysinium(1+) [extracellular space] <=> H+ [cytosol] + L-lysinium(1+) [cytosol] | several | - | - | -
L-Lactate Reversible Transport via Proton Symport | H+ [extracellular space] + (S)-lactate [extracellular space] <=> H+ [cytosol] + (S)-lactate [cytosol] | several | - | - | -
maltohexaose transport via ABC system | ATP [cytosol] + H2O [cytosol] + Maltohexaose [extracellular space] => ADP [cytosol] + H+ [cytosol] + Maltohexaose [cytosol] + phosphate [cytosol] | several | - | (g.3836.peg.262 or g.3836.peg.2208) or (g.3836.peg.2012 or g.3836.peg.726) or (g.3836.peg.377 or g.3836.peg.2237) | -
Maltotriose transport via ABC system | ATP [cytosol] + H2O [cytosol] + maltotriose [extracellular space] => ADP [cytosol] + H+ [cytosol] + maltotriose [cytosol] + phosphate [cytosol] | several | 3.6.3 | (g.3836.peg.726 or g.3836.peg.2012) and (g.3836.peg.2237 or g.3836.peg.377) and unknown gene and (g.3836.peg.2208 or g.3836.peg.262) | -
maltose transport via ABC system | ATP [cytosol] + H2O [cytosol] + Maltose [extracellular space] => ADP [cytosol] + H+ [cytosol] + Maltose [cytosol] + phosphate [cytosol] | several | 3.6.3.19 | (g.3836.peg.1210 and g.3836.peg.1077 and g.3836.peg.1963) or g.3836.peg.1418 or ((g.3836.peg.2012 or g.3836.peg.726) and (g.3836.peg.2237 or g.3836.peg.377) and (g.3836.peg.2208 or g.3836.peg.262)) | -
maltose transport via PEP:Pyr PTS | Maltose [extracellular space] + Phosphoenolpyruvate [cytosol] => Maltose 6-phosphate [cytosol] + pyruvate [cytosol] | several | - | g.3836.peg.1671 and g.3836.peg.2085 and g.3836.peg.2031 and g.3836.peg.1671 | -
D-mannose transport via PEP:Pyr PTS | D-Mannose [extracellular space] + Phosphoenolpyruvate [cytosol] => D-Mannose 6-phosphate [cytosol] + pyruvate [cytosol] | several | - | g.3836.peg.1381 or (g.3836.peg.1051 and g.3836.peg.1238 and g.3836.peg.2031 and g.3836.peg.2085 and g.3836.peg.1238) | -
L-methionyl-L-alanine transport via ABC system | ATP [cytosol] + H2O [cytosol] + L-methionyl-L-alanine [extracellular space] => ADP [cytosol] + H+ [cytosol] + L-methionyl-L-alanine [cytosol] + phosphate [cytosol] | several | - | g.3836.peg.1975 or g.3836.peg.1729 or g.3836.peg.1851 or (g.3836.peg.218 or g.3836.peg.907 or g.3836.peg.1566) | -
D-methionine transport via ABC system | ATP [cytosol] + H2O [cytosol] + D-Methionine [extracellular space] => ADP [cytosol] + H+ [cytosol] + D-Methionine [cytosol] + phosphate [cytosol] | several | - | unknown gene and (g.3836.peg.1341 or g.3836.peg.175) and (g.3836.peg.1243 or g.3836.peg.903) | -
L-methionine S-oxide transport via ABC system | ATP [cytosol] + H2O [cytosol] + L-Methionine Sulfoxide [extracellular space] => ADP [cytosol] + H+ [cytosol] + L-Methionine Sulfoxide [cytosol] + phosphate [cytosol] | several | - | (g.3836.peg.903 or g.3836.peg.1243) and (g.3836.peg.175 or g.3836.peg.1341) and unknown gene | -
L-methionine-S-oxide reductase, reversible | L-Methionine Sulfoxide + Reduced thioredoxin <=> H2O + L-methionine + Oxidized thioredoxin | cytosol | - | g.3836.peg.419 | -
L-methionine R-oxide transport via ABC system | ATP [cytosol] + H2O [cytosol] + L-methionine-R-sulfoxide [extracellular space] => ADP [cytosol] + H+ [cytosol] + L-methionine-R-sulfoxide [cytosol] + phosphate [cytosol] | several | - | unknown gene and (g.3836.peg.1341 or g.3836.peg.175) and (g.3836.peg.903 or g.3836.peg.1243) | -
L-methionine transport via ABC system | ATP [cytosol] + H2O [cytosol] + L-methionine [extracellular space] => ADP [cytosol] + H+ [cytosol] + L-methionine [cytosol] + phosphate [cytosol] | several | - | (g.3836.peg.1243 or g.3836.peg.903) and unknown gene and (g.3836.peg.175 or g.3836.peg.1341) | -
Menaquinone Secretion/ Uptake (Menaquinone 8) | Menaquinone 8 [cytosol] <=> Menaquinone 8 [extracellular space] | several | - | - | -
mannitol transport via PEP:Pyr PTS | D-Mannitol [extracellular space] + Phosphoenolpyruvate [cytosol] => D-Mannitol 1-phosphate [cytosol] + pyruvate [cytosol] | several | - | g.3836.peg.2031 and g.3836.peg.2085 and g.3836.peg.2199 and g.3836.peg.2153 and g.3836.peg.2199 | -
manganese transport via ABC system | ATP [cytosol] + H2O [cytosol] + Mn2+ [extracellular space] => ADP [cytosol] + H+ [cytosol] + Mn2+ [cytosol] + phosphate [cytosol] | several | 3.6.3.35 | g.3836.peg.1745 and unknown gene and g.3836.peg.1392 and g.3836.peg.1945 | -
manganese transport in via proton symport | H+ [extracellular space] + Mn2+ [extracellular space] => H+ [cytosol] + Mn2+ [cytosol] | several | - | g.3836.peg.1530 | -
MOPS transport via ABC system | ATP [cytosol] + H2O [cytosol] + 3-(n-Morpholino)Propanesulfonic Acid [extracellular space] => ADP [cytosol] + H+ [cytosol] + 3-(n-Morpholino)Propanesulfonic Acid [cytosol] + phosphate [cytosol] | several | - | unknown gene and g.3836.peg.1914 and g.3836.peg.1706 | -
methanesulfonate transport via ABC system (periplasm) | ATP [cytosol] + H2O [cytosol] + methanesulfonate [extracellular space] => ADP [cytosol] + H+ [cytosol] + methanesulfonate [cytosol] + phosphate [cytosol] | several | - | g.3836.peg.1914 and unknown gene and g.3836.peg.1706 | -
Nicotinic acid transport by proton symport reversible | H+ [cytosol] + Nicotinate [cytosol] <=> H+ [extracellular space] + Nicotinate [extracellular space] | several | - | - | -
Sodium Proton Antiporter (H:Na Is 1:1) | H+ [extracellular space] + Sodium [cytosol] <=> H+ [cytosol] + Sodium [extracellular space] | several | - | g.3836.peg.233 or (unknown gene and g.3836.peg.233) | -
Transport of Ammonium ion | Ammonium [extracellular space] <=> Ammonium [cytosol] | several | - | g.3836.peg.127 | -
nitrate transport in via nitrite antiport | Nitrite [cytosol] + Nitrate [extracellular space] => Nitrite [extracellular space] + Nitrate [cytosol] | several | - | - | -
O2 Transport (Diffusion) | O2 [extracellular space] <=> O2 [cytosol] | several | - | unknown gene | -
Lead (Pb+2) ABC transporter | ATP [cytosol] + H2O [cytosol] + Lead [cytosol] => ADP [cytosol] + H+ [cytosol] + Lead [extracellular space] + phosphate [cytosol] | several | - | g.3836.peg.1610 or g.3836.peg.1634 | -
L-phenylalanine reversible transport via proton symport | H+ [extracellular space] + L-phenylalanine [extracellular space] <=> H+ [cytosol] + L-phenylalanine [cytosol] | several | - | - | -
phosphate transport via ABC system | ATP [cytosol] + H2O [cytosol] + phosphate [extracellular space] => ADP [cytosol] + H+ [cytosol] + 2 phosphate [cytosol] | several | 3.6.3.27 | (g.3836.peg.1992 or g.3836.peg.881) and (g.3836.peg.70 or g.3836.peg.1177 or g.3836.peg.197) and (g.3836.peg.985 or g.3836.peg.1018) and (g.3836.peg.606 or g.3836.peg.1145 or g.3836.peg.761) | -
PIt7ir | 3 Sodium [extracellular space] + phosphate [extracellular space] => 3 Sodium [cytosol] + phosphate [cytosol] | several | - | g.3836.peg.1791 | -
propionate transporter, irreversible | propionate [cytosol] => propionate [extracellular space] | several | - | - | -
L-proline transport via ABC system | ATP [cytosol] + H2O [cytosol] + L-proline [extracellular space] => ADP [cytosol] + H+ [cytosol] + phosphate [cytosol] + L-proline [cytosol] | several | - | g.3836.peg.781 or (g.3836.peg.578 or g.3836.peg.772 or g.3836.peg.270) | -
Putrescine-ABC transport | ATP [cytosol] + H2O [cytosol] + Putrescine [extracellular space] => ADP [cytosol] + H+ [cytosol] + phosphate [cytosol] + Putrescine [cytosol] | several | 3.6.3.31 | unknown genes and g.3836.peg.315 and g.3836.peg.999 and g.3836.peg.954 and g.3836.peg.436 and unknown gene | -
Pyridoxamine transport via ECF transporter | ATP [cytosol] + H2O [cytosol] + Pyridoxamine [extracellular space] => ADP [cytosol] + H+ [cytosol] + phosphate [cytosol] + Pyridoxamine [cytosol] | several | - | - | -
Pyridoxine transport via ECF transporter | ATP [cytosol] + H2O [cytosol] + Pyridoxine [extracellular space] => ADP [cytosol] + H+ [cytosol] + phosphate [cytosol] + Pyridoxine [cytosol] | several | - | - | -
Pyridoxal transport via ECF transporter | ATP [cytosol] + H2O [cytosol] + Pyridoxal [extracellular space] => ADP [cytosol] + H+ [cytosol] + phosphate [cytosol] + Pyridoxal [cytosol] | several | - | - | -
Ubiquinone-8 uptake via ABC transporter | ATP [cytosol] + H2O [cytosol] + Ubiquinone-8 [extracellular space] => ADP [cytosol] + H+ [cytosol] + phosphate [cytosol] + Ubiquinone-8 [cytosol] | several | - | - | -
riboflavin transport in via proton symport reversible | H+ [extracellular space] + Riboflavin [extracellular space] <=> H+ [cytosol] + Riboflavin [cytosol] | several | - | g.3836.peg.311 | -
salicin transport via PEP:Pyr PTS | Phosphoenolpyruvate [cytosol] + Salicin [extracellular space] => pyruvate [cytosol] + Salicin 6-phosphate [cytosol] | several | - | (g.3836.peg.84 or g.3836.peg.612 or g.3836.peg.784 or g.3836.peg.793 or g.3836.peg.118 or g.3836.peg.1603 or g.3836.peg.181) and g.3836.peg.2085 and g.3836.peg.2031 and (g.3836.peg.84 or g.3836.peg.612 or g.3836.peg.793 or g.3836.peg.784 or g.3836.peg.118 or g.3836.peg.181) and (g.3836.peg.793 or g.3836.peg.784 or g.3836.peg.612 or g.3836.peg.84 or g.3836.peg.181 or g.3836.peg.1603 or g.3836.peg.118) | -
D sorbitol transport via PEPPyr PTS | Phosphoenolpyruvate [cytosol] + D-glucitol [extracellular space] => pyruvate [cytosol] + D-Sorbitol 6-phosphate [cytosol] | several | - | unknown gene and g.3836.peg.2085 and unknown gene and g.3836.peg.2031 and unknown gene | -
L-serine reversible transport via proton symport | H+ [extracellular space] + L-serine [extracellular space] <=> H+ [cytosol] + L-serine [cytosol] | several | - | - | -
Siroheme transport via ABC system | ATP [cytosol] + H2O [cytosol] + Siroheme [extracellular space] => ADP [cytosol] + H+ [cytosol] + phosphate [cytosol] + Siroheme [cytosol] | several | - | - | -
sulfate transport in via proton symport | H+ [extracellular space] + sulfate [extracellular space] <=> H+ [cytosol] + sulfate [cytosol] | several | - | g.3836.peg.567 | -
spermidine transport via ABC system | ATP [cytosol] + H2O [cytosol] + Spermidine [extracellular space] => ADP [cytosol] + H+ [cytosol] + phosphate [cytosol] + Spermidine [cytosol] | several | 3.6.3.31 | unknown gene and g.3836.peg.954 and g.3836.peg.436 and unknown genes and g.3836.peg.999 and g.3836.peg.315 | -
Dopamine transport out via proton symport | H+ [cytosol] + serotonin(1+) [cytosol] => H+ [extracellular space] + serotonin(1+) [extracellular space] | several | - | - | -
succinate transport via proton symport | H+ [extracellular space] + Succinate [extracellular space] <=> H+ [cytosol] + Succinate [cytosol] | several | - | - | -
sucrose transport via PEP:Pyr PTS | Phosphoenolpyruvate [cytosol] + Sucrose [extracellular space] => pyruvate [cytosol] + Sucrose 6-phosphate [cytosol] | several | - | g.3836.peg.845 and g.3836.peg.845 and g.3836.peg.2085 and g.3836.peg.2031 | -
sulfoacetate transport via ABC system | ATP [cytosol] + H2O [cytosol] + sulfoacetate [extracellular space] => ADP [cytosol] + H+ [cytosol] + phosphate [cytosol] + sulfoacetate [cytosol] | several | - | unknown gene and g.3836.peg.1914 and g.3836.peg.1706 | -
taurine transport via ABC system | ATP [cytosol] + H2O [cytosol] + Taurine [extracellular space] => ADP [cytosol] + H+ [cytosol] + phosphate [cytosol] + Taurine [cytosol] | several | 3.6.3.36 | g.3836.peg.1914 and unknown gene and g.3836.peg.1706 | -
Thiamine Transport in via Proton Antiport | H+ [cytosol] + Thiamin [extracellular space] <=> H+ [extracellular space] + Thiamin [cytosol] | several | - | unknown gene | -
L-threonine reversible transport via proton symport | H+ [extracellular space] + L-threonine [extracellular space] <=> H+ [cytosol] + L-threonine [cytosol] | several | - | - | -
trehalose transport via PEP:Pyr PTS | Phosphoenolpyruvate [cytosol] + Trehalose [extracellular space] => pyruvate [cytosol] + alpha,alpha-Trehalose 6-phosphate [cytosol] | several | 2.7.1.69 | g.3836.peg.2031 and g.3836.peg.1078 and g.3836.peg.2085 and g.3836.peg.1078 | -
Tryptamine transport out via proton symport | H+ [cytosol] + tryptaminium [cytosol] => H+ [extracellular space] + tryptaminium [extracellular space] | several | - | - | -
Tyramine transport in via proton symport reversible | H+ [extracellular space] + tyraminium [extracellular space] <=> H+ [cytosol] + tyraminium [cytosol] | several | - | - | -
L-tyrosine reversible transport via proton symport | H+ [extracellular space] + L-tyrosine [extracellular space] <=> H+ [cytosol] + L-tyrosine [cytosol] | several | - | - | -
uracil transport in via proton symport | H+ [extracellular space] + uracil [extracellular space] => H+ [cytosol] + uracil [cytosol] | several | - | g.3836.peg.393 | -
L-valine transport via ABC system | ATP [cytosol] + H2O [cytosol] + L-valine [extracellular space] => ADP [cytosol] + H+ [cytosol] + phosphate [cytosol] + L-valine [cytosol] | several | - | g.3836.peg.656 or g.3836.peg.205 or g.3836.peg.307 or g.3836.peg.941 | -
L-valine reversible transport via proton symport | H+ [extracellular space] + L-valine [extracellular space] <=> H+ [cytosol] + L-valine [cytosol] | several | - | g.3836.peg.442 | -
xanthine transport in via proton symport | H+ [extracellular space] + Xanthine [extracellular space] => H+ [cytosol] + Xanthine [cytosol] | several | - | g.3836.peg.111 | -
D-Xylose Reversible Transport | aldehydo-D-xylose [extracellular space] <=> aldehydo-D-xylose [cytosol] | several | - | g.3836.peg.202 | -
zinc transport via ABC system | ATP [cytosol] + H2O [cytosol] + Zinc [extracellular space] => ADP [cytosol] + H+ [cytosol] + phosphate [cytosol] + Zinc [cytosol] | several | 3.6.3.5 | g.3836.peg.2273 and unknown gene and g.3836.peg.2227 | -
Major Facilitator(MFS) TCDB:2.A.1.14.6 | Chloride [extracellular space] <=> Chloride [cytosol] | several | - | g.3836.peg.291 | -
Copper transport via ABC system | ATP [cytosol] + Cu2+ [extracellular space] + H2O [cytosol] => ADP [cytosol] + Cu2+ [cytosol] + H+ [cytosol] + phosphate [cytosol] | several | 3.6.3.4 | g.3836.peg.1610 or g.3836.peg.1634 | -
Copper export via ATPase | ATP [cytosol] + Cu2+ [cytosol] + H2O [cytosol] => ADP [cytosol] + Cu2+ [extracellular space] + H+ [cytosol] + phosphate [cytosol] | several | 3.6.3, 3.6.3.4 | g.3836.peg.1634 or g.3836.peg.1610 | -
potassium transport via uniport reversible (facilitated diffusion) | potassium [extracellular space] <=> potassium [cytosol] | several | - | g.3836.peg.1086 | -
potassium proton antiporter irreversible | H+ [extracellular space] + potassium [cytosol] => H+ [cytosol] + potassium [extracellular space] | several | - | (g.3836.peg.732 or g.3836.peg.780) or (g.3836.peg.679 or g.3836.peg.362) | -
magnesium transport via ABC system | ATP [cytosol] + H2O [cytosol] + magnesium [extracellular space] => ADP [cytosol] + H+ [cytosol] + magnesium [cytosol] + phosphate [cytosol] | several | 3.6.3.2 | unknown gene | -
magnesium transport in/out via permease (no H+) | magnesium [cytosol] <=> magnesium [extracellular space] | several | - | g.3836.peg.144 or g.3836.peg.1940 | -

Genes: g.3836.peg.2085, g.3836.peg.2031, g.3836.peg.1975, g.3836.peg.1729, g.3836.peg.1851, g.3836.peg.1566, g.3836.peg.907, g.3836.peg.218, g.3836.peg.784, g.3836.peg.793, g.3836.peg.84, g.3836.peg.612, g.3836.peg.118, g.3836.peg.181, g.3836.peg.1603, g.3836.peg.1963, g.3836.peg.1077, g.3836.peg.1210, g.3836.peg.1418, g.3836.peg.648, g.3836.peg.1870, g.3836.peg.1416, g.3836.peg.1914, g.3836.peg.1706, g.3836.peg.1634, g.3836.peg.1610, g.3836.peg.148, g.3836.peg.1977, g.3836.peg.874, g.3836.peg.1689, g.3836.peg.1367, g.3836.peg.1069, g.3836.peg.135, g.3836.peg.1940, g.3836.peg.144, g.3836.peg.375, g.3836.peg.647, g.3836.peg.1552, g.3836.peg.524, g.3836.peg.1095, g.3836.peg.1131, g.3836.peg.559, g.3836.peg.1320, g.3836.peg.1670, g.3836.peg.1846, g.3836.peg.1366, g.3836.peg.1465, g.3836.peg.1671, g.3836.peg.893, g.3836.peg.2264, g.3836.peg.781, g.3836.peg.772, g.3836.peg.578, g.3836.peg.270, g.3836.peg.613, g.3836.peg.656, g.3836.peg.205, g.3836.peg.307, g.3836.peg.941, g.3836.peg.442, g.3836.peg.1086, g.3836.peg.732, g.3836.peg.780, g.3836.peg.679, g.3836.peg.362, g.3836.peg.341, g.3836.peg.1273, g.3836.peg.1364, g.3836.peg.550, g.3836.peg.774, g.3836.peg.262, g.3836.peg.2208, g.3836.peg.2012, g.3836.peg.726, g.3836.peg.377, g.3836.peg.2237, g.3836.peg.1381, g.3836.peg.1051, g.3836.peg.1238, g.3836.peg.1341, g.3836.peg.175, g.3836.peg.1243, g.3836.peg.903, g.3836.peg.419, g.3836.peg.2199, g.3836.peg.2153, g.3836.peg.1745, g.3836.peg.1392, g.3836.peg.1945, g.3836.peg.1530, g.3836.peg.233, g.3836.peg.127, g.3836.peg.1992, g.3836.peg.881, g.3836.peg.70, g.3836.peg.1177, g.3836.peg.197, g.3836.peg.985, g.3836.peg.1018, g.3836.peg.606, g.3836.peg.1145, g.3836.peg.761, g.3836.peg.1791, g.3836.peg.315, g.3836.peg.999, g.3836.peg.954, g.3836.peg.436, g.3836.peg.311, g.3836.peg.567, g.3836.peg.845, g.3836.peg.1078, g.3836.peg.393, g.3836.peg.111, g.3836.peg.202, g.3836.peg.2273, g.3836.peg.2227, g.3836.peg.291

Subsystem: Transport, extracellular